Pathway: Histidine metabolism - Chryseobacterium sp. C-71
KEGG pathway ctur00340
Organism: Chryseobacterium sp. C-71 (Prokaryotes > Bacteria > Bacteroidota > Chryseobacterium)
Derived from the reference map by orthology, which does not show that the pathway is active here.
Class: Metabolism > Amino acid metabolism

[Histidine biosynthesis, PRPP => histidine (module M00026, complete in this genome)]
(1) 5-Phospho-alpha-D-ribose 1-diphosphate <=> 1-(5-Phospho-D-ribosyl)-ATP. 1-(5-Phospho-D-ribosyl)-ATP + Diphosphate <=> ATP + 5-Phospho-alpha-D-ribose 1-diphosphate (R01071, EC 2.4.2.17). Catalysed by ATP phosphoribosyltransferase: hisG (LNP04_02180).
(2) 1-(5-Phospho-D-ribosyl)-ATP => Phosphoribosyl-AMP. 1-(5-Phospho-D-ribosyl)-ATP + H2O <=> Phosphoribosyl-AMP + Diphosphate (R04035, EC 3.6.1.31). Catalysed by phosphoribosyl-AMP cyclohydrolase / phosphoribosyl-ATP pyrophosphohydrolase: hisIE (LNP04_02145).
(3) Phosphoribosyl-AMP => 5-(5-Phospho-D-ribosylaminoformimino)-1-(5-phosphoribosyl)-imidazole-4-carboxamide. Phosphoribosyl-AMP + H2O <=> 5-(5-Phospho-D-ribosylaminoformimino)-1-(5-phosphoribosyl)-imidazole-4-carboxamide (R04037, EC 3.5.4.19). Catalysed by phosphoribosyl-AMP cyclohydrolase / phosphoribosyl-ATP pyrophosphohydrolase: hisIE.
(4) 5-(5-Phospho-D-ribosylaminoformimino)-1-(5-phosphoribosyl)-imidazole-4-carboxamide <=> N-(5'-Phospho-D-1'-ribulosylformimino)-5-amino-1-(5''-phospho-D-ribosyl)-4-imidazolecarboxamide (R04640, EC 5.3.1.16). Catalysed by phosphoribosylformimino-5-aminoimidazole carboxamide ribotide isomerase: hisA (LNP04_02155).
(5) N-(5'-Phospho-D-1'-ribulosylformimino)-5-amino-1-(5''-phospho-D-ribosyl)-4-imidazolecarboxamide => D-erythro-1-(Imidazol-4-yl)glycerol 3-phosphate. N-(5'-Phospho-D-1'-ribulosylformimino)-5-amino-1-(5''-phospho-D-ribosyl)-4-imidazolecarboxamide + L-Glutamine <=> D-erythro-1-(Imidazol-4-yl)glycerol 3-phosphate + 1-(5'-Phosphoribosyl)-5-amino-4-imidazolecarboxamide + L-Glutamate (R04558, EC 4.3.2.10). Catalysed by imidazole glycerol-phosphate synthase subunit HisF: hisF (LNP04_02150); imidazole glycerol-phosphate synthase subunit HisH: hisH (LNP04_02160).
(6) D-erythro-1-(Imidazol-4-yl)glycerol 3-phosphate => 3-(Imidazol-4-yl)-2-oxopropyl phosphate. D-erythro-1-(Imidazol-4-yl)glycerol 3-phosphate <=> 3-(Imidazol-4-yl)-2-oxopropyl phosphate + H2O (R03457, EC 4.2.1.19). Catalysed by imidazoleglycerol-phosphate dehydratase / histidinol-phosphatase: hisB (LNP04_02165).
(7) 3-(Imidazol-4-yl)-2-oxopropyl phosphate <=> L-Histidinol phosphate. L-Histidinol phosphate + 2-Oxoglutarate <=> 3-(Imidazol-4-yl)-2-oxopropyl phosphate + L-Glutamate (R03243, EC 2.6.1.9). Catalysed by histidinol-phosphate aminotransferase: hisC (LNP04_02170).
(8) L-Histidinol phosphate => L-Histidinol. L-Histidinol phosphate + H2O <=> L-Histidinol + Orthophosphate (R03013, EC 3.1.3.15). Catalysed by imidazoleglycerol-phosphate dehydratase / histidinol-phosphatase: hisB.
(9) L-Histidinol => L-Histidinal. L-Histidinol + NAD+ <=> L-Histidinal + NADH + H+ (R03012, EC 1.1.1.23). Catalysed by histidinol dehydrogenase: hisD (LNP04_02175).
(10) L-Histidinal => L-Histidine. L-Histidinal + H2O + NAD+ <=> L-Histidine + NADH + H+ (R01163, EC 1.1.1.23). Catalysed by histidinol dehydrogenase: hisD.

[Histidine degradation, histidine => N-formiminoglutamate => glutamate (module M00045, complete in this genome)]
(1) L-Histidine => Urocanate. L-Histidine <=> Urocanate + Ammonia (R01168, EC 4.3.1.3). Catalysed by histidine ammonia-lyase: hutH (LNP04_07840), LNP04_09670.
(2) Urocanate => 4-Imidazolone-5-propanoate. 4-Imidazolone-5-propanoate <=> Urocanate + H2O (R02914, EC 4.2.1.49). Catalysed by urocanate hydratase: LNP04_04430.
(3) 4-Imidazolone-5-propanoate => N-Formimino-L-glutamate. 4-Imidazolone-5-propanoate + H2O <=> N-Formimino-L-glutamate (R02288, EC 3.5.2.7). Catalysed by imidazolonepropionase: hutI (LNP04_08545).
(4) N-Formimino-L-glutamate => N-Formyl-L-glutamate. Reaction R02286. No gene is listed for this step.
(5) N-Formyl-L-glutamate => L-Glutamate. Reaction R00525. No gene is listed for this step.
- Alternative to steps 4-5: N-Formimino-L-glutamate => L-Glutamate. N-Formimino-L-glutamate + H2O <=> L-Glutamate + Formamide (R02285, EC 3.5.3.8). Catalysed by formiminoglutamase: hutG (LNP04_08535).

[Further reactions]
- L-Histidine => Hercynine. L-Histidine + 3 S-Adenosyl-L-methionine + H+ <=> Hercynine + 3 S-Adenosyl-L-homocysteine (R01169, EC 2.1.1.44). Catalysed by L-histidine Nalpha-methyltransferase: LNP04_04915.
- Imidazole-4-acetaldehyde => Imidazole-4-acetate. Imidazole-4-acetaldehyde + NAD+ + H2O <=> Imidazole-4-acetate + NADH + H+ (R04065, EC 1.2.1.3). Catalysed by aldehyde dehydrogenase (NAD+): LNP04_03220, LNP04_05540.

[Modules complete in this genome]
- Histidine biosynthesis, PRPP => histidine (M00026)
- Histidine degradation, histidine => N-formiminoglutamate => glutamate (M00045)
